One subsystem of eciSM966_batch (ecModels, model), a genome-scale metabolic model of an organism that the file does not name: 57 reactions and 23 genes.

1. (S)-1-pyrroline-5-carboxylate:NAD+ oxidoreductase (No1)
   (S)-1-pyrroline-5-carboxylate [mitochondrion] + 2 H2O [mitochondrion] + NAD [mitochondrion] + 0.00018519 prot_W0TC82 [cytoplasm] => H+ [mitochondrion] + L-glutamate [mitochondrion] + NADH [mitochondrion]
   Genes: KLMA_30424

2. L-Alanine:2-oxoglutarate aminotransferase (reversible), EC 2.6.1.2
   L-glutamate + pyruvate => 2-oxoglutarate + L-alanine  (mitochondrion)
   Genes: ALT1 [KLMA_40139]

3. L-Alanine:2-oxoglutarate aminotransferase, EC 2.6.1.2
   2-oxoglutarate + L-alanine => L-glutamate + pyruvate  (mitochondrion)
   Genes: ALT1 [KLMA_40139]

4. L-Aspartate:2-oxoglutarate aminotransferase (reversible) (arm)
   L-glutamate + oxaloacetate => pmet_r_0592_REV  (mitochondrion)
   Genes: AAT1 [KLMA_20153] or AAT2 [KLMA_40083]

5. L-Aspartate:2-oxoglutarate aminotransferase (reversible) (No1)
   4.8393e-07 prot_W0T718 [cytoplasm] + pmet_r_0592_REV [mitochondrion] => 2-oxoglutarate [mitochondrion] + L-aspartate [mitochondrion]
   Genes: AAT1 [KLMA_20153]

6. L-Aspartate:2-oxoglutarate aminotransferase (arm)
   2-oxoglutarate + L-aspartate => pmet_r_0592  (mitochondrion)
   Genes: AAT1 [KLMA_20153] or AAT2 [KLMA_40083]

7. L-Aspartate:2-oxoglutarate aminotransferase (No1)
   8.6266e-07 prot_W0T718 [cytoplasm] + pmet_r_0592 [mitochondrion] => L-glutamate [mitochondrion] + oxaloacetate [mitochondrion]
   Genes: AAT1 [KLMA_20153]

8. L-Aspartate:2-oxoglutarate aminotransferase (No2)
   8.6266e-07 prot_W0T8Z5 [cytoplasm] + pmet_r_0592 [mitochondrion] => L-glutamate [mitochondrion] + oxaloacetate [mitochondrion]
   Genes: AAT2 [KLMA_40083]

9. L-Aspartate:2-oxoglutarate aminotransferase (reversible) (No2)
   4.8393e-07 prot_W0T8Z5 [cytoplasm] + pmet_r_0592_REV [mitochondrion] => 2-oxoglutarate [mitochondrion] + L-aspartate [mitochondrion]
   Genes: AAT2 [KLMA_40083]

10. (S)-1-pyrroline-5-carboxylate:NADP+ oxidoreductase (No1)
   (S)-1-pyrroline-5-carboxylate [mitochondrion] + 2 H2O [mitochondrion] + NADP(+) [mitochondrion] + 0.00018519 prot_W0TC82 [cytoplasm] => H+ [mitochondrion] + L-glutamate [mitochondrion] + NADPH [mitochondrion]
   Genes: KLMA_30424

11. Succinate-semialdehyde:NAD+ oxidoreductase (arm)
   H2O + NAD + succinic semialdehyde => pmet_r_0600  (mitochondrion)
   Genes: gabD [KLMA_30136] or gabD [KLMA_60125]

12. Succinate-semialdehyde:NAD+ oxidoreductase (No1)
   1.2291e-05 prot_W0T9G3 [cytoplasm] + pmet_r_0600 [mitochondrion] => 2 H+ [mitochondrion] + NADH [mitochondrion] + succinate [mitochondrion]
   Genes: gabD [KLMA_30136]

13. Succinate-semialdehyde:NAD+ oxidoreductase (No2)
   1.2291e-05 prot_W0TF38 [cytoplasm] + pmet_r_0600 [mitochondrion] => 2 H+ [mitochondrion] + NADH [mitochondrion] + succinate [mitochondrion]
   Genes: gabD [KLMA_60125]

14. Succinate-semialdehyde:NADP+ oxidoreductase (arm)
   H2O + NADP(+) + succinic semialdehyde => pmet_r_0602  (mitochondrion)
   Genes: gabD [KLMA_30136] or gabD [KLMA_60125]

15. Succinate-semialdehyde:NADP+ oxidoreductase (No1)
   1.2291e-05 prot_W0T9G3 [cytoplasm] + pmet_r_0602 [mitochondrion] => 2 H+ [mitochondrion] + NADPH [mitochondrion] + succinate [mitochondrion]
   Genes: gabD [KLMA_30136]

16. Succinate-semialdehyde:NADP+ oxidoreductase (No2)
   1.2291e-05 prot_W0TF38 [cytoplasm] + pmet_r_0602 [mitochondrion] => 2 H+ [mitochondrion] + NADPH [mitochondrion] + succinate [mitochondrion]
   Genes: gabD [KLMA_60125]

17. L-Glutamate:NADP+ oxidoreductase (deaminating), EC 1.4.1.3, 1.4.1.4
   H2O + L-glutamate + NADP(+) => 2-oxoglutarate + ammonium + H+ + NADPH  (cytoplasm)
   Genes: GDH3 [KLMA_50019]

18. L-glutamate:NAD+ oxidoreductase (transaminating) (No1)
   2-oxoglutarate + H+ + L-glutamine + NADH + 3.9683e-06 prot_W0TD39 => 2 L-glutamate + NAD  (cytoplasm)
   Genes: GLT1 [KLMA_50304]

19. L-Glutamate:ammonia ligase (ADP-forming) (No1)
   ammonium + ATP + L-glutamate + 5.2709e-06 prot_W0TGP2 => ADP + H+ + L-glutamine + phosphate  (cytoplasm)
   Genes: GLN1 [KLMA_70123]

20. L-aspartate:L-glutamine amido-ligase (AMP-forming), EC 6.3.5.4
   ATP + H2O + L-aspartate + L-glutamine => AMP + diphosphate + H+ + L-asparagine + L-glutamate  (cytoplasm)
   Genes: ASN1 [KLMA_70281] or KLMA_20665

21. L-Asparagine amidohydrolase, EC 3.5.1.1, 3.5.1.38
   H2O + L-asparagine => ammonium + L-aspartate  (cytoplasm)
   Genes: ASP1 [KLMA_50345]

22. L-aspartate:ammonia ligase (AMP-forming), EC 6.3.1.1, 6.3.5.4
   ammonium + ATP + L-aspartate => AMP + diphosphate + H+ + L-asparagine  (cytoplasm)
   Genes: ASN1 [KLMA_70281] or KLMA_20665

23. L-Citrulline:L-aspartate ligase (AMP-forming), EC 6.3.4.5
   ATP + L-aspartate + L-citrulline => (N(omega)-L-arginino)succinic acid + AMP + diphosphate + H+  (cytoplasm)
   Genes: ARG1 [KLMA_10180]

24. 2-(Nomega-L-arginino)succinate arginine-lyase (fumarate-forming) (No1)
   (N(omega)-L-arginino)succinic acid + 9.4805e-08 prot_W0T3S7 => fumarate + L-arginine  (cytoplasm)
   Genes: ARG4 [KLMA_10433]

25. L-Aspartate:2-oxoglutarate aminotransferase (arm)
   2-oxoglutarate + L-aspartate => pmet_r_0591  (cytoplasm)
   Genes: AAT1 [KLMA_20153] or AAT2 [KLMA_40083]

26. L-Aspartate:2-oxoglutarate aminotransferase (No1)
   pmet_r_0591 + 8.6266e-07 prot_W0T718 => L-glutamate + oxaloacetate  (cytoplasm)
   Genes: AAT1 [KLMA_20153]

27. L-glutamate 1-carboxy-lyase (4-aminobutanoate-forming) (No1)
   H+ + L-glutamate + 4.6874e-06 prot_W0TAN7 => CO2 + gamma-aminobutyrate  (cytoplasm)
   Genes: GAD1 [KLMA_30556]

28. 4-aminobutanoate:2-oxoglutarate aminotransferase (arm)
   2-oxoglutarate + gamma-aminobutyrate => pmet_r_0605  (cytoplasm)
   Genes: ARG8 [KLMA_80395] or CAR2 [KLMA_50178] or UGA1 [KLMA_40198]

29. 4-aminobutanoate:2-oxoglutarate aminotransferase (No1)
   pmet_r_0605 + 0.00017921 prot_W0TIQ0 => L-glutamate + succinic semialdehyde  (cytoplasm)
   Genes: ARG8 [KLMA_80395]

30. L-Aspartate:2-oxoglutarate aminotransferase (reversible) (arm)
   L-glutamate + oxaloacetate => pmet_r_0591_REV  (cytoplasm)
   Genes: AAT1 [KLMA_20153] or AAT2 [KLMA_40083]

31. L-Aspartate:2-oxoglutarate aminotransferase (reversible) (No1)
   4.8393e-07 prot_W0T718 + pmet_r_0591_REV => 2-oxoglutarate + L-aspartate  (cytoplasm)
   Genes: AAT1 [KLMA_20153]

32. L-Glutamate:NAD+ oxidoreductase (deaminating) (arm)
   2-oxoglutarate + ammonium + H+ + NADH => pmet_r_0586  (cytoplasm)
   Genes: GDH2 [KLMA_20734] or GDH3 [KLMA_50019]

33. L-Glutamate:NAD+ oxidoreductase (deaminating) (No1)
   pmet_r_0586 + 8.0749e-07 prot_W0T6D8 => H2O + L-glutamate + NAD  (cytoplasm)
   Genes: GDH2 [KLMA_20734]

34. 4-aminobutanoate:2-oxoglutarate aminotransferase (reversible) (arm)
   L-glutamate + succinic semialdehyde => pmet_r_0605_REV  (cytoplasm)
   Genes: ARG8 [KLMA_80395] or CAR2 [KLMA_50178] or UGA1 [KLMA_40198]

35. 4-aminobutanoate:2-oxoglutarate aminotransferase (reversible) (No1)
   0.00017921 prot_W0TIQ0 + pmet_r_0605_REV => 2-oxoglutarate + gamma-aminobutyrate  (cytoplasm)
   Genes: ARG8 [KLMA_80395]

36. 4-aminobutanoate:2-oxoglutarate aminotransferase (reversible) (No2)
   2.8534e-06 prot_W0TB47 + pmet_r_0605_REV => 2-oxoglutarate + gamma-aminobutyrate  (cytoplasm)
   Genes: CAR2 [KLMA_50178]

37. 4-aminobutanoate:2-oxoglutarate aminotransferase (reversible) (No3)
   1.8038e-05 prot_W0T9B9 + pmet_r_0605_REV => 2-oxoglutarate + gamma-aminobutyrate  (cytoplasm)
   Genes: UGA1 [KLMA_40198]

38. L-Glutamate:NAD+ oxidoreductase (deaminating) (No2)
   pmet_r_0586 + 8.0749e-07 prot_W0TCB9 => H2O + L-glutamate + NAD  (cytoplasm)
   Genes: GDH3 [KLMA_50019]

39. L-Aspartate:2-oxoglutarate aminotransferase (reversible) (No2)
   4.8393e-07 prot_W0T8Z5 + pmet_r_0591_REV => 2-oxoglutarate + L-aspartate  (cytoplasm)
   Genes: AAT2 [KLMA_40083]

40. Succinate-semialdehyde:NAD+ oxidoreductase (arm)
   H2O + NAD + succinic semialdehyde => pmet_r_0599  (cytoplasm)
   Genes: gabD [KLMA_30136] or gabD [KLMA_60125]

41. Succinate-semialdehyde:NAD+ oxidoreductase (No1)
   pmet_r_0599 + 1.2291e-05 prot_W0T9G3 => 2 H+ + NADH + succinate  (cytoplasm)
   Genes: gabD [KLMA_30136]

42. Succinate-semialdehyde:NAD+ oxidoreductase (No2)
   pmet_r_0599 + 1.2291e-05 prot_W0TF38 => 2 H+ + NADH + succinate  (cytoplasm)
   Genes: gabD [KLMA_60125]

43. Succinate-semialdehyde:NADP+ oxidoreductase (arm)
   H2O + NADP(+) + succinic semialdehyde => pmet_r_0601  (cytoplasm)
   Genes: gabD [KLMA_30136] or gabD [KLMA_60125]

44. Succinate-semialdehyde:NADP+ oxidoreductase (No1)
   1.2291e-05 prot_W0T9G3 + pmet_r_0601 => 2 H+ + NADPH + succinate  (cytoplasm)
   Genes: gabD [KLMA_30136]

45. Succinate-semialdehyde:NADP+ oxidoreductase (No2)
   1.2291e-05 prot_W0TF38 + pmet_r_0601 => 2 H+ + NADPH + succinate  (cytoplasm)
   Genes: gabD [KLMA_60125]

46. 4-aminobutanoate:2-oxoglutarate aminotransferase (No2)
   pmet_r_0605 + 2.8534e-06 prot_W0TB47 => L-glutamate + succinic semialdehyde  (cytoplasm)
   Genes: CAR2 [KLMA_50178]

47. 4-aminobutanoate:2-oxoglutarate aminotransferase (No3)
   pmet_r_0605 + 1.8038e-05 prot_W0T9B9 => L-glutamate + succinic semialdehyde  (cytoplasm)
   Genes: UGA1 [KLMA_40198]

48. L-Aspartate:2-oxoglutarate aminotransferase (No2)
   pmet_r_0591 + 8.6266e-07 prot_W0T8Z5 => L-glutamate + oxaloacetate  (cytoplasm)
   Genes: AAT2 [KLMA_40083]

49. L-Glutamine amidohydrolase (arm)
   H2O + L-glutamine => pmet_r_0589  (cytoplasm)
   Genes: ASN1 [KLMA_70281] or CPA1 [KLMA_60286] or CPA2 [KLMA_80178] or KLMA_20665 or URA2 [KLMA_60037]

50. L-Glutamine amidohydrolase (No1)
   pmet_r_0589 + 1.0443e-07 prot_W0TIZ7 => ammonium + L-glutamate  (cytoplasm)
   Genes: ASN1 [KLMA_70281]

51. L-Glutamine amidohydrolase (No2)
   1.0443e-07 prot_W0TD58 + pmet_r_0589 => ammonium + L-glutamate  (cytoplasm)
   Genes: CPA1 [KLMA_60286]

52. L-Glutamine amidohydrolase (No3)
   1.0443e-07 prot_W0TK04 + pmet_r_0589 => ammonium + L-glutamate  (cytoplasm)
   Genes: CPA2 [KLMA_80178]

53. L-Glutamine amidohydrolase (No4)
   pmet_r_0589 + 1.0443e-07 prot_W0T7U1 => ammonium + L-glutamate  (cytoplasm)
   Genes: KLMA_20665

54. L-Glutamine amidohydrolase (No5)
   1.0443e-07 prot_W0TE50 + pmet_r_0589 => ammonium + L-glutamate  (cytoplasm)
   Genes: URA2 [KLMA_60037]

55. L-glutamine:D-fructose-6-phosphate isomerase (deaminating); (No1)
   D-fructose 6-phosphate + H+ + L-glutamine + 7.8247e-06 prot_W0T6B9 => alpha-D-glucosamine 6-phosphate + L-glutamate  (cytoplasm)
   Genes: GFA1 [KLMA_20155]

56. L-Alanine:glyoxylate aminotransferase (No1)
   glyoxylate + L-alanine + 2.1204e-06 prot_W0T562 => L-glycine + pyruvate  (cytoplasm)
   Genes: AGX1 [KLMA_20304]

57. L-Alanine:glyoxylate aminotransferase (reversible) (No1)
   L-glycine + pyruvate + 0.0007716 prot_W0T562 => glyoxylate + L-alanine  (cytoplasm)
   Genes: AGX1 [KLMA_20304]

Subsystem: Alanine, aspartate and glutamate metabolism